ecModel_batch (SysBioChalmers/EnzymeConstrained_humanModels): Transport reactions (part 13 of 14)
Organism: Homo sapiens
3343 reactions and 349 genes.

- 1-Nonadecanoylglycerophosphocholine, Sn1-Lpc (19:0) [extracellular] → 1-Nonadecanoylglycerophosphocholine, Sn1-Lpc (19:0) [cytosol]. Transport of 1-NoNADecanoylglycerophosphocholine, Sn1-Lpc (19:0), Vescicular (EC 3.6.3.44, 3.6.3.1), no gene assigned.
- ATP + H2O + 1-Nonadecanoylglycerophosphocholine, Sn1-Lpc (19:0) → pmet_PCHOLN19_HSABCt in the cytosol. Transport of 1-NoNADecanoylglycerophosphocholine, Sn1-Lpc (19:0) (arm), encoded by ATP8B1 or ATP8B2 or ABCA1.
- 2.1786e-06 prot_O43520 [extracellular] + pmet_PCHOLN19_HSABCt [cytosol] → ADP [cytosol] + H+ [cytosol] + Pi [cytosol] + 1-Nonadecanoylglycerophosphocholine, Sn1-Lpc (19:0) [extracellular]. Transport of 1-NoNADecanoylglycerophosphocholine, Sn1-Lpc (19:0) (No1), encoded by ATP8B1.
- 2.1786e-06 prot_P98198 [extracellular] + pmet_PCHOLN19_HSABCt [cytosol] → ADP [cytosol] + H+ [cytosol] + Pi [cytosol] + 1-Nonadecanoylglycerophosphocholine, Sn1-Lpc (19:0) [extracellular]. Transport of 1-NoNADecanoylglycerophosphocholine, Sn1-Lpc (19:0) (No2), encoded by ATP8B2.
- 2.1786e-06 prot_O95477 [extracellular] + pmet_PCHOLN19_HSABCt [cytosol] → ADP [cytosol] + H+ [cytosol] + Pi [cytosol] + 1-Nonadecanoylglycerophosphocholine, Sn1-Lpc (19:0) [extracellular]. Transport of 1-NoNADecanoylglycerophosphocholine, Sn1-Lpc (19:0) (No3), encoded by ABCA1.
- 1-Eicosenoylglycerophosphocholine (Delta 11) ,Sn1-Lpc (20:1) [extracellular] → 1-Eicosenoylglycerophosphocholine (Delta 11) ,Sn1-Lpc (20:1) [cytosol]. Transport of 1-Eicosenoylglycerophosphocholine (Delta 11) , Sn1-Lpc (20:1), Vescicular (EC 3.6.3.44, 3.6.3.1), no gene assigned.
- ATP + H2O + 1-Eicosenoylglycerophosphocholine (Delta 11) ,Sn1-Lpc (20:1) → pmet_PCHOLN201_HSABCt in the cytosol. Transport of 1-Eicosenoylglycerophosphocholine (Delta 11) , Sn1-Lpc (20:1) (arm), encoded by ATP8B1 or ATP8B2 or ABCA1.
- 2.1786e-06 prot_O43520 [extracellular] + pmet_PCHOLN201_HSABCt [cytosol] → ADP [cytosol] + H+ [cytosol] + Pi [cytosol] + 1-Eicosenoylglycerophosphocholine (Delta 11) ,Sn1-Lpc (20:1) [extracellular]. Transport of 1-Eicosenoylglycerophosphocholine (Delta 11) , Sn1-Lpc (20:1) (No1), encoded by ATP8B1.
- 2.1786e-06 prot_P98198 [extracellular] + pmet_PCHOLN201_HSABCt [cytosol] → ADP [cytosol] + H+ [cytosol] + Pi [cytosol] + 1-Eicosenoylglycerophosphocholine (Delta 11) ,Sn1-Lpc (20:1) [extracellular]. Transport of 1-Eicosenoylglycerophosphocholine (Delta 11) , Sn1-Lpc (20:1) (No2), encoded by ATP8B2.
- 2.1786e-06 prot_O95477 [extracellular] + pmet_PCHOLN201_HSABCt [cytosol] → ADP [cytosol] + H+ [cytosol] + Pi [cytosol] + 1-Eicosenoylglycerophosphocholine (Delta 11) ,Sn1-Lpc (20:1) [extracellular]. Transport of 1-Eicosenoylglycerophosphocholine (Delta 11) , Sn1-Lpc (20:1) (No3), encoded by ABCA1.
- 1-Dihomo-Linolenoylglycerophosphocholine (20:3, Delta 8, 11, 14), Lysopc A C20:3 [extracellular] → 1-Dihomo-Linolenoylglycerophosphocholine (20:3, Delta 8, 11, 14), Lysopc A C20:3 [cytosol]. Transport of 1-Dihomo-Linolenoylglycerophosphocholine (20:3, Delta 8, 11, 14), Lysopc A C20:3, Vescicular (EC 3.6.3.44, 3.6.3.1), no gene assigned.
- ATP + H2O + 1-Dihomo-Linolenoylglycerophosphocholine (20:3, Delta 8, 11, 14), Lysopc A C20:3 → pmet_PCHOLN203_HSABCt in the cytosol. Transport of 1-Dihomo-Linolenoylglycerophosphocholine (20:3, Delta 8, 11, 14), Lysopc A C20:3 (arm), encoded by ATP8B1 or ATP8B2 or ABCA1.
- 2.1786e-06 prot_O43520 [extracellular] + pmet_PCHOLN203_HSABCt [cytosol] → ADP [cytosol] + H+ [cytosol] + Pi [cytosol] + 1-Dihomo-Linolenoylglycerophosphocholine (20:3, Delta 8, 11, 14), Lysopc A C20:3 [extracellular]. Transport of 1-Dihomo-Linolenoylglycerophosphocholine (20:3, Delta 8, 11, 14), Lysopc A C20:3 (No1), encoded by ATP8B1.
- 2.1786e-06 prot_P98198 [extracellular] + pmet_PCHOLN203_HSABCt [cytosol] → ADP [cytosol] + H+ [cytosol] + Pi [cytosol] + 1-Dihomo-Linolenoylglycerophosphocholine (20:3, Delta 8, 11, 14), Lysopc A C20:3 [extracellular]. Transport of 1-Dihomo-Linolenoylglycerophosphocholine (20:3, Delta 8, 11, 14), Lysopc A C20:3 (No2), encoded by ATP8B2.
- 2.1786e-06 prot_O95477 [extracellular] + pmet_PCHOLN203_HSABCt [cytosol] → ADP [cytosol] + H+ [cytosol] + Pi [cytosol] + 1-Dihomo-Linolenoylglycerophosphocholine (20:3, Delta 8, 11, 14), Lysopc A C20:3 [extracellular]. Transport of 1-Dihomo-Linolenoylglycerophosphocholine (20:3, Delta 8, 11, 14), Lysopc A C20:3 (No3), encoded by ABCA1.
- 1-Eicosatetraenoylglycerophosphocholine (Delta 8, 11, 14, 17), Sn1-Lpc (20:4) [extracellular] → 1-Eicosatetraenoylglycerophosphocholine (Delta 8, 11, 14, 17), Sn1-Lpc (20:4) [cytosol]. Transport of 1-Eicosatetraenoylglycerophosphocholine (Delta 8, 11, 14, 17), Sn1-Lpc (20:4), Vescicular (EC 3.6.3.44, 3.6.3.1), no gene assigned.
- ATP + H2O + 1-Eicosatetraenoylglycerophosphocholine (Delta 8, 11, 14, 17), Sn1-Lpc (20:4) → pmet_PCHOLN204_HSABCt in the cytosol. Transport of 1-Eicosatetraenoylglycerophosphocholine (Delta 8, 11, 14, 17), Sn1-Lpc (20:4) (arm), encoded by ATP8B1 or ATP8B2 or ABCA1.
- 2.1786e-06 prot_O43520 [extracellular] + pmet_PCHOLN204_HSABCt [cytosol] → ADP [cytosol] + H+ [cytosol] + Pi [cytosol] + 1-Eicosatetraenoylglycerophosphocholine (Delta 8, 11, 14, 17), Sn1-Lpc (20:4) [extracellular]. Transport of 1-Eicosatetraenoylglycerophosphocholine (Delta 8, 11, 14, 17), Sn1-Lpc (20:4) (No1), encoded by ATP8B1.
- 2.1786e-06 prot_P98198 [extracellular] + pmet_PCHOLN204_HSABCt [cytosol] → ADP [cytosol] + H+ [cytosol] + Pi [cytosol] + 1-Eicosatetraenoylglycerophosphocholine (Delta 8, 11, 14, 17), Sn1-Lpc (20:4) [extracellular]. Transport of 1-Eicosatetraenoylglycerophosphocholine (Delta 8, 11, 14, 17), Sn1-Lpc (20:4) (No2), encoded by ATP8B2.
- 2.1786e-06 prot_O95477 [extracellular] + pmet_PCHOLN204_HSABCt [cytosol] → ADP [cytosol] + H+ [cytosol] + Pi [cytosol] + 1-Eicosatetraenoylglycerophosphocholine (Delta 8, 11, 14, 17), Sn1-Lpc (20:4) [extracellular]. Transport of 1-Eicosatetraenoylglycerophosphocholine (Delta 8, 11, 14, 17), Sn1-Lpc (20:4) (No3), encoded by ABCA1.
- 1-Eicosapentenoylglycerophosphocholine (Delta 5, 8, 11, 14, 17), Sn1-Lpc (20:5) [extracellular] → 1-Eicosapentenoylglycerophosphocholine (Delta 5, 8, 11, 14, 17), Sn1-Lpc (20:5) [cytosol]. Transport of 1-Eicosapentenoylglycerophosphocholine (Delta 5, 8, 11, 14, 17), Sn1-Lpc (20:5), Vescicular (EC 3.6.3.44, 3.6.3.1), no gene assigned.
- ATP + H2O + 1-Eicosapentenoylglycerophosphocholine (Delta 5, 8, 11, 14, 17), Sn1-Lpc (20:5) → pmet_PCHOLN205_HSABCt in the cytosol. Transport of 1-Eicosapentenoylglycerophosphocholine (Delta 5, 8, 11, 14, 17), Sn1-Lpc (20:5) (arm), encoded by ATP8B1 or ATP8B2 or ABCA1.
- 2.1786e-06 prot_O43520 [extracellular] + pmet_PCHOLN205_HSABCt [cytosol] → ADP [cytosol] + H+ [cytosol] + Pi [cytosol] + 1-Eicosapentenoylglycerophosphocholine (Delta 5, 8, 11, 14, 17), Sn1-Lpc (20:5) [extracellular]. Transport of 1-Eicosapentenoylglycerophosphocholine (Delta 5, 8, 11, 14, 17), Sn1-Lpc (20:5) (No1), encoded by ATP8B1.
- 2.1786e-06 prot_P98198 [extracellular] + pmet_PCHOLN205_HSABCt [cytosol] → ADP [cytosol] + H+ [cytosol] + Pi [cytosol] + 1-Eicosapentenoylglycerophosphocholine (Delta 5, 8, 11, 14, 17), Sn1-Lpc (20:5) [extracellular]. Transport of 1-Eicosapentenoylglycerophosphocholine (Delta 5, 8, 11, 14, 17), Sn1-Lpc (20:5) (No2), encoded by ATP8B2.
- 2.1786e-06 prot_O95477 [extracellular] + pmet_PCHOLN205_HSABCt [cytosol] → ADP [cytosol] + H+ [cytosol] + Pi [cytosol] + 1-Eicosapentenoylglycerophosphocholine (Delta 5, 8, 11, 14, 17), Sn1-Lpc (20:5) [extracellular]. Transport of 1-Eicosapentenoylglycerophosphocholine (Delta 5, 8, 11, 14, 17), Sn1-Lpc (20:5) (No3), encoded by ABCA1.
- 1-Docosatetraenoylglycerophosphocholine (Delta 7, 10, 13, 16), Sn1-Lpc (22:4) [extracellular] → 1-Docosatetraenoylglycerophosphocholine (Delta 7, 10, 13, 16), Sn1-Lpc (22:4) [cytosol]. Transport of 1-Docosatetraenoylglycerophosphocholine (Delta 7, 10, 13, 16), Sn1-Lpc (22:4), Vescicular (EC 3.6.3.44, 3.6.3.1), no gene assigned.
- ATP + H2O + 1-Docosatetraenoylglycerophosphocholine (Delta 7, 10, 13, 16), Sn1-Lpc (22:4) → pmet_PCHOLN224_HSABCt in the cytosol. Transport of 1-Docosatetraenoylglycerophosphocholine (Delta 7, 10, 13, 16), Sn1-Lpc (22:4) (arm), encoded by ATP8B1 or ATP8B2 or ABCA1.
- 2.1786e-06 prot_O43520 [extracellular] + pmet_PCHOLN224_HSABCt [cytosol] → ADP [cytosol] + H+ [cytosol] + Pi [cytosol] + 1-Docosatetraenoylglycerophosphocholine (Delta 7, 10, 13, 16), Sn1-Lpc (22:4) [extracellular]. Transport of 1-Docosatetraenoylglycerophosphocholine (Delta 7, 10, 13, 16), Sn1-Lpc (22:4) (No1), encoded by ATP8B1.
- 2.1786e-06 prot_P98198 [extracellular] + pmet_PCHOLN224_HSABCt [cytosol] → ADP [cytosol] + H+ [cytosol] + Pi [cytosol] + 1-Docosatetraenoylglycerophosphocholine (Delta 7, 10, 13, 16), Sn1-Lpc (22:4) [extracellular]. Transport of 1-Docosatetraenoylglycerophosphocholine (Delta 7, 10, 13, 16), Sn1-Lpc (22:4) (No2), encoded by ATP8B2.
- 2.1786e-06 prot_O95477 [extracellular] + pmet_PCHOLN224_HSABCt [cytosol] → ADP [cytosol] + H+ [cytosol] + Pi [cytosol] + 1-Docosatetraenoylglycerophosphocholine (Delta 7, 10, 13, 16), Sn1-Lpc (22:4) [extracellular]. Transport of 1-Docosatetraenoylglycerophosphocholine (Delta 7, 10, 13, 16), Sn1-Lpc (22:4) (No3), encoded by ABCA1.
- 1-Docosapentenoylglycerophosphocholine (Delta 7, 10, 13, 16, 19), Sn1-Lpc (22:5)-W3 [extracellular] → 1-Docosapentenoylglycerophosphocholine (Delta 7, 10, 13, 16, 19), Sn1-Lpc (22:5)-W3 [cytosol]. Transport of 1-Docosapentenoylglycerophosphocholine (Delta 7, 10, 13, 16, 19), Sn1-Lpc (22:5)-W3, Vescicular (EC 3.6.3.44, 3.6.3.1), no gene assigned.
- ATP + H2O + 1-Docosapentenoylglycerophosphocholine (Delta 7, 10, 13, 16, 19), Sn1-Lpc (22:5)-W3 → pmet_PCHOLN225_HSABCt in the cytosol. Transport of 1-Docosapentenoylglycerophosphocholine (Delta 7, 10, 13, 16, 19), Sn1-Lpc (22:5)-W3 (arm), encoded by ATP8B1 or ATP8B2 or ABCA1.
- 2.1786e-06 prot_O43520 [extracellular] + pmet_PCHOLN225_HSABCt [cytosol] → ADP [cytosol] + H+ [cytosol] + Pi [cytosol] + 1-Docosapentenoylglycerophosphocholine (Delta 7, 10, 13, 16, 19), Sn1-Lpc (22:5)-W3 [extracellular]. Transport of 1-Docosapentenoylglycerophosphocholine (Delta 7, 10, 13, 16, 19), Sn1-Lpc (22:5)-W3 (No1), encoded by ATP8B1.
- 2.1786e-06 prot_P98198 [extracellular] + pmet_PCHOLN225_HSABCt [cytosol] → ADP [cytosol] + H+ [cytosol] + Pi [cytosol] + 1-Docosapentenoylglycerophosphocholine (Delta 7, 10, 13, 16, 19), Sn1-Lpc (22:5)-W3 [extracellular]. Transport of 1-Docosapentenoylglycerophosphocholine (Delta 7, 10, 13, 16, 19), Sn1-Lpc (22:5)-W3 (No2), encoded by ATP8B2.
- 2.1786e-06 prot_O95477 [extracellular] + pmet_PCHOLN225_HSABCt [cytosol] → ADP [cytosol] + H+ [cytosol] + Pi [cytosol] + 1-Docosapentenoylglycerophosphocholine (Delta 7, 10, 13, 16, 19), Sn1-Lpc (22:5)-W3 [extracellular]. Transport of 1-Docosapentenoylglycerophosphocholine (Delta 7, 10, 13, 16, 19), Sn1-Lpc (22:5)-W3 (No3), encoded by ABCA1.
- 1-Docosapentenoylglycerophosphocholine (Delta 4, 7, 10, 13, 16), Sn1-Lpc (22:5)-W6 [extracellular] → 1-Docosapentenoylglycerophosphocholine (Delta 4, 7, 10, 13, 16), Sn1-Lpc (22:5)-W6 [cytosol]. Transport of 1-Docosapentenoylglycerophosphocholine (Delta 4, 7, 10, 13, 16), Sn1-Lpc (22:5)-W6, Vescicular (EC 3.6.3.44, 3.6.3.1), no gene assigned.
- ATP + H2O + 1-Docosapentenoylglycerophosphocholine (Delta 4, 7, 10, 13, 16), Sn1-Lpc (22:5)-W6 → pmet_PCHOLN2254_HSABCt in the cytosol. Transport of 1-Docosapentenoylglycerophosphocholine (Delta 4, 7, 10, 13, 16), Sn1-Lpc (22:5)-W6 (arm), encoded by ATP8B1 or ATP8B2 or ABCA1.
- 2.1786e-06 prot_O43520 [extracellular] + pmet_PCHOLN2254_HSABCt [cytosol] → ADP [cytosol] + H+ [cytosol] + Pi [cytosol] + 1-Docosapentenoylglycerophosphocholine (Delta 4, 7, 10, 13, 16), Sn1-Lpc (22:5)-W6 [extracellular]. Transport of 1-Docosapentenoylglycerophosphocholine (Delta 4, 7, 10, 13, 16), Sn1-Lpc (22:5)-W6 (No1), encoded by ATP8B1.
- 2.1786e-06 prot_P98198 [extracellular] + pmet_PCHOLN2254_HSABCt [cytosol] → ADP [cytosol] + H+ [cytosol] + Pi [cytosol] + 1-Docosapentenoylglycerophosphocholine (Delta 4, 7, 10, 13, 16), Sn1-Lpc (22:5)-W6 [extracellular]. Transport of 1-Docosapentenoylglycerophosphocholine (Delta 4, 7, 10, 13, 16), Sn1-Lpc (22:5)-W6 (No2), encoded by ATP8B2.
- 2.1786e-06 prot_O95477 [extracellular] + pmet_PCHOLN2254_HSABCt [cytosol] → ADP [cytosol] + H+ [cytosol] + Pi [cytosol] + 1-Docosapentenoylglycerophosphocholine (Delta 4, 7, 10, 13, 16), Sn1-Lpc (22:5)-W6 [extracellular]. Transport of 1-Docosapentenoylglycerophosphocholine (Delta 4, 7, 10, 13, 16), Sn1-Lpc (22:5)-W6 (No3), encoded by ABCA1.
- 1-Docosahexenoylglycerophosphocholine (Delta 4, 7, 10, 13, 16, 19), Sn1-Lpc (22:6) [extracellular] → 1-Docosahexenoylglycerophosphocholine (Delta 4, 7, 10, 13, 16, 19), Sn1-Lpc (22:6) [cytosol]. Transport of 1-Docosahexenoylglycerophosphocholine (Delta 4, 7, 10, 13, 16, 19), Sn1-Lpc (22:6), Vescicular (EC 3.6.3.44, 3.6.3.1), no gene assigned.
- ATP + H2O + 1-Docosahexenoylglycerophosphocholine (Delta 4, 7, 10, 13, 16, 19), Sn1-Lpc (22:6) → pmet_PCHLN225_HSABCt in the cytosol. Transport of 1-Docosahexenoylglycerophosphocholine (Delta 4, 7, 10, 13, 16, 19), Sn1-Lpc (22:6) (arm), encoded by ATP8B1 or ATP8B2 or ABCA1.
- 2.1786e-06 prot_O43520 [extracellular] + pmet_PCHLN225_HSABCt [cytosol] → ADP [cytosol] + H+ [cytosol] + Pi [cytosol] + 1-Docosahexenoylglycerophosphocholine (Delta 4, 7, 10, 13, 16, 19), Sn1-Lpc (22:6) [extracellular]. Transport of 1-Docosahexenoylglycerophosphocholine (Delta 4, 7, 10, 13, 16, 19), Sn1-Lpc (22:6) (No1), encoded by ATP8B1.
- 2.1786e-06 prot_P98198 [extracellular] + pmet_PCHLN225_HSABCt [cytosol] → ADP [cytosol] + H+ [cytosol] + Pi [cytosol] + 1-Docosahexenoylglycerophosphocholine (Delta 4, 7, 10, 13, 16, 19), Sn1-Lpc (22:6) [extracellular]. Transport of 1-Docosahexenoylglycerophosphocholine (Delta 4, 7, 10, 13, 16, 19), Sn1-Lpc (22:6) (No2), encoded by ATP8B2.
- 2.1786e-06 prot_O95477 [extracellular] + pmet_PCHLN225_HSABCt [cytosol] → ADP [cytosol] + H+ [cytosol] + Pi [cytosol] + 1-Docosahexenoylglycerophosphocholine (Delta 4, 7, 10, 13, 16, 19), Sn1-Lpc (22:6) [extracellular]. Transport of 1-Docosahexenoylglycerophosphocholine (Delta 4, 7, 10, 13, 16, 19), Sn1-Lpc (22:6) (No3), encoded by ABCA1.
- 1-Lignocericylglycerophosphocholine (24:0), Lysopc A C24 [extracellular] → 1-Lignocericylglycerophosphocholine (24:0), Lysopc A C24 [cytosol]. Transport of 1-Lignocericylglycerophosphocholine (24:0), Lysopc A C24, Vescicular (EC 3.6.3.44, 3.6.3.1), no gene assigned.
- ATP + H2O + 1-Lignocericylglycerophosphocholine (24:0), Lysopc A C24 → pmet_PCHOLN264_HSABCt in the cytosol. Transport of 1-Lignocericylglycerophosphocholine (24:0), Lysopc A C24 (arm), encoded by ATP8B1 or ATP8B2 or ABCA1.
- 2.1786e-06 prot_O43520 [extracellular] + pmet_PCHOLN264_HSABCt [cytosol] → ADP [cytosol] + H+ [cytosol] + Pi [cytosol] + 1-Lignocericylglycerophosphocholine (24:0), Lysopc A C24 [extracellular]. Transport of 1-Lignocericylglycerophosphocholine (24:0), Lysopc A C24 (No1), encoded by ATP8B1.
- 2.1786e-06 prot_P98198 [extracellular] + pmet_PCHOLN264_HSABCt [cytosol] → ADP [cytosol] + H+ [cytosol] + Pi [cytosol] + 1-Lignocericylglycerophosphocholine (24:0), Lysopc A C24 [extracellular]. Transport of 1-Lignocericylglycerophosphocholine (24:0), Lysopc A C24 (No2), encoded by ATP8B2.
- 2.1786e-06 prot_O95477 [extracellular] + pmet_PCHOLN264_HSABCt [cytosol] → ADP [cytosol] + H+ [cytosol] + Pi [cytosol] + 1-Lignocericylglycerophosphocholine (24:0), Lysopc A C24 [extracellular]. Transport of 1-Lignocericylglycerophosphocholine (24:0), Lysopc A C24 (No3), encoded by ABCA1.
- 1-Oleoylglycerophosphocholine (Delta 9) [extracellular] → 1-Oleoylglycerophosphocholine (Delta 9) [cytosol]. Transport of 1-Oleoylglycerophosphocholine (Delta 9), Vescicular (EC 3.6.3.44, 3.6.3.1), no gene assigned.
- ATP + H2O + 1-Oleoylglycerophosphocholine (Delta 9) → pmet_PCHOLOLE_HSABCt in the cytosol. Transport of 1-Oleoylglycerophosphocholine (Delta 9) (arm), encoded by ATP8B1 or ATP8B2 or ABCA1.
- 2.1786e-06 prot_O43520 [extracellular] + pmet_PCHOLOLE_HSABCt [cytosol] → ADP [cytosol] + H+ [cytosol] + Pi [cytosol] + 1-Oleoylglycerophosphocholine (Delta 9) [extracellular]. Transport of 1-Oleoylglycerophosphocholine (Delta 9) (No1), encoded by ATP8B1.
- 2.1786e-06 prot_P98198 [extracellular] + pmet_PCHOLOLE_HSABCt [cytosol] → ADP [cytosol] + H+ [cytosol] + Pi [cytosol] + 1-Oleoylglycerophosphocholine (Delta 9) [extracellular]. Transport of 1-Oleoylglycerophosphocholine (Delta 9) (No2), encoded by ATP8B2.
- 2.1786e-06 prot_O95477 [extracellular] + pmet_PCHOLOLE_HSABCt [cytosol] → ADP [cytosol] + H+ [cytosol] + Pi [cytosol] + 1-Oleoylglycerophosphocholine (Delta 9) [extracellular]. Transport of 1-Oleoylglycerophosphocholine (Delta 9) (No3), encoded by ABCA1.
- 1-Palmitoylglycerophosphocholine [extracellular] → 1-Palmitoylglycerophosphocholine [cytosol]. Transport of 1-Palmitoylglycerophosphocholine, Vescicular (EC 3.6.3.44, 3.6.3.1), no gene assigned.
- ATP + H2O + 1-Palmitoylglycerophosphocholine → pmet_PEPALM_HSASBCt in the cytosol. Transport of 1-Palmitoylglycerophosphocholine (arm), encoded by ATP8B1 or ATP8B2 or ABCA1.
- 2.1786e-06 prot_O43520 [extracellular] + pmet_PEPALM_HSASBCt [cytosol] → ADP [cytosol] + H+ [cytosol] + Pi [cytosol] + 1-Palmitoylglycerophosphocholine [extracellular]. Transport of 1-Palmitoylglycerophosphocholine (No1), encoded by ATP8B1.
- 2.1786e-06 prot_P98198 [extracellular] + pmet_PEPALM_HSASBCt [cytosol] → ADP [cytosol] + H+ [cytosol] + Pi [cytosol] + 1-Palmitoylglycerophosphocholine [extracellular]. Transport of 1-Palmitoylglycerophosphocholine (No2), encoded by ATP8B2.
- 2.1786e-06 prot_O95477 [extracellular] + pmet_PEPALM_HSASBCt [cytosol] → ADP [cytosol] + H+ [cytosol] + Pi [cytosol] + 1-Palmitoylglycerophosphocholine [extracellular]. Transport of 1-Palmitoylglycerophosphocholine (No3), encoded by ABCA1.
- 1-Palmitoleoylglycerophosphocholine (Delta 9) [extracellular] → 1-Palmitoleoylglycerophosphocholine (Delta 9) [cytosol]. Transport of 1-Palmitoleoylglycerophosphocholine (Delta 9), Vescicular (EC 3.6.3.44, 3.6.3.1), no gene assigned.
- ATP + H2O + 1-Palmitoleoylglycerophosphocholine (Delta 9) → pmet_PCHOLPALME-HSABCt in the cytosol. Transport of 1-Palmitoleoylglycerophosphocholine (Delta 9) (arm), encoded by ATP8B1 or ATP8B2 or ABCA1.
- 2.1786e-06 prot_O43520 [extracellular] + pmet_PCHOLPALME-HSABCt [cytosol] → ADP [cytosol] + H+ [cytosol] + Pi [cytosol] + 1-Palmitoleoylglycerophosphocholine (Delta 9) [extracellular]. Transport of 1-Palmitoleoylglycerophosphocholine (Delta 9) (No1), encoded by ATP8B1.
- 2.1786e-06 prot_P98198 [extracellular] + pmet_PCHOLPALME-HSABCt [cytosol] → ADP [cytosol] + H+ [cytosol] + Pi [cytosol] + 1-Palmitoleoylglycerophosphocholine (Delta 9) [extracellular]. Transport of 1-Palmitoleoylglycerophosphocholine (Delta 9) (No2), encoded by ATP8B2.
- 2.1786e-06 prot_O95477 [extracellular] + pmet_PCHOLPALME-HSABCt [cytosol] → ADP [cytosol] + H+ [cytosol] + Pi [cytosol] + 1-Palmitoleoylglycerophosphocholine (Delta 9) [extracellular]. Transport of 1-Palmitoleoylglycerophosphocholine (Delta 9) (No3), encoded by ABCA1.
- 1-Stearoylglycerophosphocholine [extracellular] → 1-Stearoylglycerophosphocholine [cytosol]. Transport of 1-Stearoylglycerophosphocholine, Vescicular (EC 3.6.3.44, 3.6.3.1), no gene assigned.
- ATP + H2O + 1-Stearoylglycerophosphocholine → pmet_PCHOLSTE_HSABCt in the cytosol. Transport of 1-Stearoylglycerophosphocholine (arm), encoded by ATP8B1 or ATP8B2 or ABCA1.
- 2.1786e-06 prot_O43520 [extracellular] + pmet_PCHOLSTE_HSABCt [cytosol] → ADP [cytosol] + H+ [cytosol] + Pi [cytosol] + 1-Stearoylglycerophosphocholine [extracellular]. Transport of 1-Stearoylglycerophosphocholine (No1), encoded by ATP8B1.
- 2.1786e-06 prot_P98198 [extracellular] + pmet_PCHOLSTE_HSABCt [cytosol] → ADP [cytosol] + H+ [cytosol] + Pi [cytosol] + 1-Stearoylglycerophosphocholine [extracellular]. Transport of 1-Stearoylglycerophosphocholine (No2), encoded by ATP8B2.
- 2.1786e-06 prot_O95477 [extracellular] + pmet_PCHOLSTE_HSABCt [cytosol] → ADP [cytosol] + H+ [cytosol] + Pi [cytosol] + 1-Stearoylglycerophosphocholine [extracellular]. Transport of 1-Stearoylglycerophosphocholine (No3), encoded by ABCA1.
- 1-Didecanoylglycerophosphoethanolamine (C12:0 Pe) [extracellular] → 1-Didecanoylglycerophosphoethanolamine (C12:0 Pe) [cytosol]. Transport of 1-Didecanoylglycerophosphoethanolamine (C12:0 Pe), Vescicular (EC 3.6.3.44, 3.6.3.1), no gene assigned.
- ATP + H2O + 1-Didecanoylglycerophosphoethanolamine (C12:0 Pe) → pmet_PE12_HSABCt in the cytosol. Transport of 1-Didecanoylglycerophosphoethanolamine (C12:0 Pe) (arm), encoded by ATP11A or ATP11C.
- pmet_PE12_HSABCt [cytosol] + 2.1786e-06 prot_P98196 [extracellular] → ADP [cytosol] + H+ [cytosol] + Pi [cytosol] + 1-Didecanoylglycerophosphoethanolamine (C12:0 Pe) [extracellular]. Transport of 1-Didecanoylglycerophosphoethanolamine (C12:0 Pe) (No1), encoded by ATP11A.
- pmet_PE12_HSABCt [cytosol] + 2.1786e-06 prot_Q8NB49 [extracellular] → ADP [cytosol] + H+ [cytosol] + Pi [cytosol] + 1-Didecanoylglycerophosphoethanolamine (C12:0 Pe) [extracellular]. Transport of 1-Didecanoylglycerophosphoethanolamine (C12:0 Pe) (No2), encoded by ATP11C.
- 1-Tridecanoylglycerophosphoethanolamine (C13:0 Pe) [extracellular] → 1-Tridecanoylglycerophosphoethanolamine (C13:0 Pe) [cytosol]. Transport of 1-Tridecanoylglycerophosphoethanolamine (C13:0 Pe), Vescicular (EC 3.6.3.44, 3.6.3.1), no gene assigned.
- ATP + H2O + 1-Tridecanoylglycerophosphoethanolamine (C13:0 Pe) → pmet_Pe13_HSABCt in the cytosol. Transport of 1-Tridecanoylglycerophosphoethanolamine (C13:0 Pe) (arm), encoded by ATP11A or ATP11C.
- 2.1786e-06 prot_P98196 [extracellular] + pmet_Pe13_HSABCt [cytosol] → ADP [cytosol] + H+ [cytosol] + Pi [cytosol] + 1-Tridecanoylglycerophosphoethanolamine (C13:0 Pe) [extracellular]. Transport of 1-Tridecanoylglycerophosphoethanolamine (C13:0 Pe) (No1), encoded by ATP11A.
- 2.1786e-06 prot_Q8NB49 [extracellular] + pmet_Pe13_HSABCt [cytosol] → ADP [cytosol] + H+ [cytosol] + Pi [cytosol] + 1-Tridecanoylglycerophosphoethanolamine (C13:0 Pe) [extracellular]. Transport of 1-Tridecanoylglycerophosphoethanolamine (C13:0 Pe) (No2), encoded by ATP11C.
- 1-Myristoylglycerophosphoethanolamine (C14:0 Pe) [extracellular] → 1-Myristoylglycerophosphoethanolamine (C14:0 Pe) [cytosol]. Transport of 1-Myristoylglycerophosphoethanolamine (C14:0 Pe), Vescicular (EC 3.6.3.44, 3.6.3.1), no gene assigned.
- ATP + H2O + 1-Myristoylglycerophosphoethanolamine (C14:0 Pe) → pmet_PE14_HSABCt in the cytosol. Transport of 1-Myristoylglycerophosphoethanolamine (C14:0 Pe) (arm), encoded by ATP11A or ATP11C.
- 2.1786e-06 prot_P98196 [extracellular] + pmet_PE14_HSABCt [cytosol] → ADP [cytosol] + H+ [cytosol] + Pi [cytosol] + 1-Myristoylglycerophosphoethanolamine (C14:0 Pe) [extracellular]. Transport of 1-Myristoylglycerophosphoethanolamine (C14:0 Pe) (No1), encoded by ATP11A.
- 2.1786e-06 prot_Q8NB49 [extracellular] + pmet_PE14_HSABCt [cytosol] → ADP [cytosol] + H+ [cytosol] + Pi [cytosol] + 1-Myristoylglycerophosphoethanolamine (C14:0 Pe) [extracellular]. Transport of 1-Myristoylglycerophosphoethanolamine (C14:0 Pe) (No2), encoded by ATP11C.
- 1-Pentadecanoylglycerophosphoethanolamine (C15:0 Pe) [extracellular] → 1-Pentadecanoylglycerophosphoethanolamine (C15:0 Pe) [cytosol]. Transport of 1-Pentadecanoylglycerophosphoethanolamine (C15:0 Pe), Vescicular (EC 3.6.3.44, 3.6.3.1), no gene assigned.
- ATP + H2O + 1-Pentadecanoylglycerophosphoethanolamine (C15:0 Pe) → pmet_PE15_HSABCt in the cytosol. Transport of 1-Pentadecanoylglycerophosphoethanolamine (C15:0 Pe) (arm), encoded by ATP11A or ATP11C.
- 2.1786e-06 prot_P98196 [extracellular] + pmet_PE15_HSABCt [cytosol] → ADP [cytosol] + H+ [cytosol] + Pi [cytosol] + 1-Pentadecanoylglycerophosphoethanolamine (C15:0 Pe) [extracellular]. Transport of 1-Pentadecanoylglycerophosphoethanolamine (C15:0 Pe) (No1), encoded by ATP11A.
- 2.1786e-06 prot_Q8NB49 [extracellular] + pmet_PE15_HSABCt [cytosol] → ADP [cytosol] + H+ [cytosol] + Pi [cytosol] + 1-Pentadecanoylglycerophosphoethanolamine (C15:0 Pe) [extracellular]. Transport of 1-Pentadecanoylglycerophosphoethanolamine (C15:0 Pe) (No2), encoded by ATP11C.
- 1-Hexadecenoylglycerophosphoethanolamine (C16:1 Pe, Delta 9) [extracellular] → 1-Hexadecenoylglycerophosphoethanolamine (C16:1 Pe, Delta 9) [cytosol]. Transport of 1-Hexadecenoylglycerophosphoethanolamine (C16:1 Pe, Delta 9), Vescicular (EC 3.6.3.44, 3.6.3.1), no gene assigned.
- ATP + H2O + 1-Hexadecenoylglycerophosphoethanolamine (C16:1 Pe, Delta 9) → pmet_PE161_HSABCt in the cytosol. Transport of 1-Hexadecenoylglycerophosphoethanolamine (C16:1 Pe, Delta 9) (arm), encoded by ATP11A or ATP11C.
- 2.1786e-06 prot_P98196 [extracellular] + pmet_PE161_HSABCt [cytosol] → ADP [cytosol] + H+ [cytosol] + Pi [cytosol] + 1-Hexadecenoylglycerophosphoethanolamine (C16:1 Pe, Delta 9) [extracellular]. Transport of 1-Hexadecenoylglycerophosphoethanolamine (C16:1 Pe, Delta 9) (No1), encoded by ATP11A.
- 2.1786e-06 prot_Q8NB49 [extracellular] + pmet_PE161_HSABCt [cytosol] → ADP [cytosol] + H+ [cytosol] + Pi [cytosol] + 1-Hexadecenoylglycerophosphoethanolamine (C16:1 Pe, Delta 9) [extracellular]. Transport of 1-Hexadecenoylglycerophosphoethanolamine (C16:1 Pe, Delta 9) (No2), encoded by ATP11C.
- 1-Heptadecanoylglycerophosphoethanolamine (C17:0 Pe) [extracellular] → 1-Heptadecanoylglycerophosphoethanolamine (C17:0 Pe) [cytosol]. Transport of 1-Heptadecanoylglycerophosphoethanolamine (C17:0 Pe), Vescicular (EC 3.6.3.44, 3.6.3.1), no gene assigned.
- ATP + H2O + 1-Heptadecanoylglycerophosphoethanolamine (C17:0 Pe) → pmet_PE17_HSABCt in the cytosol. Transport of 1-Heptadecanoylglycerophosphoethanolamine (C17:0 Pe) (arm), encoded by ATP11A or ATP11C.
- 2.1786e-06 prot_P98196 [extracellular] + pmet_PE17_HSABCt [cytosol] → ADP [cytosol] + H+ [cytosol] + Pi [cytosol] + 1-Heptadecanoylglycerophosphoethanolamine (C17:0 Pe) [extracellular]. Transport of 1-Heptadecanoylglycerophosphoethanolamine (C17:0 Pe) (No1), encoded by ATP11A.
- 2.1786e-06 prot_Q8NB49 [extracellular] + pmet_PE17_HSABCt [cytosol] → ADP [cytosol] + H+ [cytosol] + Pi [cytosol] + 1-Heptadecanoylglycerophosphoethanolamine (C17:0 Pe) [extracellular]. Transport of 1-Heptadecanoylglycerophosphoethanolamine (C17:0 Pe) (No2), encoded by ATP11C.
- 1-Eicosatrienoylglycerophosphoethanolamine (Delta 11, 14, 17), Lpe (20:3) [extracellular] → 1-Eicosatrienoylglycerophosphoethanolamine (Delta 11, 14, 17), Lpe (20:3) [cytosol]. 1-Eicosatrienoylglycerophosphoethanolamine (Delta 11, 14, 17), Lpe (20:3), Vescicular (EC 3.6.3.44, 3.6.3.1), no gene assigned.
- ATP + H2O + 1-Eicosatrienoylglycerophosphoethanolamine (Delta 11, 14, 17), Lpe (20:3) → pmet_PE203_HSABCt in the cytosol. 1-Eicosatrienoylglycerophosphoethanolamine (Delta 11, 14, 17), Lpe (20:3) (arm), encoded by ATP11A or ATP11C.
- 2.1786e-06 prot_P98196 [extracellular] + pmet_PE203_HSABCt [cytosol] → ADP [cytosol] + H+ [cytosol] + Pi [cytosol] + 1-Eicosatrienoylglycerophosphoethanolamine (Delta 11, 14, 17), Lpe (20:3) [extracellular]. 1-Eicosatrienoylglycerophosphoethanolamine (Delta 11, 14, 17), Lpe (20:3) (No1), encoded by ATP11A.
- 2.1786e-06 prot_Q8NB49 [extracellular] + pmet_PE203_HSABCt [cytosol] → ADP [cytosol] + H+ [cytosol] + Pi [cytosol] + 1-Eicosatrienoylglycerophosphoethanolamine (Delta 11, 14, 17), Lpe (20:3) [extracellular]. 1-Eicosatrienoylglycerophosphoethanolamine (Delta 11, 14, 17), Lpe (20:3) (No2), encoded by ATP11C.
- 1-Docosahexenoylglyceroethanolamine (Delta 4, 7, 10, 13, 16, 19), Lpe (22:6) [extracellular] → 1-Docosahexenoylglyceroethanolamine (Delta 4, 7, 10, 13, 16, 19), Lpe (22:6) [cytosol]. Transport of 1-Docosahexenoylglyceroethanolamine (Delta 4, 7, 10, 13, 16, 19), Lpe (22:6), Vescicular (EC 3.6.3.44, 3.6.3.1), no gene assigned.
- ATP + H2O + 1-Docosahexenoylglyceroethanolamine (Delta 4, 7, 10, 13, 16, 19), Lpe (22:6) → pmet_PE226_HSABCt in the cytosol. Transport of 1-Docosahexenoylglyceroethanolamine (Delta 4, 7, 10, 13, 16, 19), Lpe (22:6) (arm), encoded by ATP11A or ATP11C.
- 2.1786e-06 prot_P98196 [extracellular] + pmet_PE226_HSABCt [cytosol] → ADP [cytosol] + H+ [cytosol] + Pi [cytosol] + 1-Docosahexenoylglyceroethanolamine (Delta 4, 7, 10, 13, 16, 19), Lpe (22:6) [extracellular]. Transport of 1-Docosahexenoylglyceroethanolamine (Delta 4, 7, 10, 13, 16, 19), Lpe (22:6) (No1), encoded by ATP11A.
- 2.1786e-06 prot_Q8NB49 [extracellular] + pmet_PE226_HSABCt [cytosol] → ADP [cytosol] + H+ [cytosol] + Pi [cytosol] + 1-Docosahexenoylglyceroethanolamine (Delta 4, 7, 10, 13, 16, 19), Lpe (22:6) [extracellular]. Transport of 1-Docosahexenoylglyceroethanolamine (Delta 4, 7, 10, 13, 16, 19), Lpe (22:6) (No2), encoded by ATP11C.
- 2-Linoleoylglycerophosphoethanolamine [extracellular] → 2-Linoleoylglycerophosphoethanolamine [cytosol]. Transport of 2-Linoleoylglycerophosphoethanolamine, Vescicular (EC 3.6.3.44, 3.6.3.1), no gene assigned.
- ATP + H2O + 2-Linoleoylglycerophosphoethanolamine → pmet_PE2LINL_HSABCt in the cytosol. Transport of 2-Linoleoylglycerophosphoethanolamine (arm), encoded by ATP11A or ATP11C.
- 2.1786e-06 prot_P98196 [extracellular] + pmet_PE2LINL_HSABCt [cytosol] → ADP [cytosol] + H+ [cytosol] + Pi [cytosol] + 2-Linoleoylglycerophosphoethanolamine [extracellular]. Transport of 2-Linoleoylglycerophosphoethanolamine (No1), encoded by ATP11A.
- 2.1786e-06 prot_Q8NB49 [extracellular] + pmet_PE2LINL_HSABCt [cytosol] → ADP [cytosol] + H+ [cytosol] + Pi [cytosol] + 2-Linoleoylglycerophosphoethanolamine [extracellular]. Transport of 2-Linoleoylglycerophosphoethanolamine (No2), encoded by ATP11C.
- 1-Arachidonoyl-Sn-Glycero-3-Phosphoethanolamine [extracellular] → 1-Arachidonoyl-Sn-Glycero-3-Phosphoethanolamine [cytosol]. Transport of 1-Arachidonoyl-Sn-Glycero-3-Phosphoethanolamine, Vescicular (EC 3.6.3.44, 3.6.3.1), no gene assigned.
- ATP + H2O + 1-Arachidonoyl-Sn-Glycero-3-Phosphoethanolamine → pmet_PEAR_HSABCt in the cytosol. Transport of 1-Arachidonoyl-Sn-Glycero-3-Phosphoethanolamine (arm), encoded by ATP11A or ATP11C.
- 2.1786e-06 prot_P98196 [extracellular] + pmet_PEAR_HSABCt [cytosol] → ADP [cytosol] + H+ [cytosol] + Pi [cytosol] + 1-Arachidonoyl-Sn-Glycero-3-Phosphoethanolamine [extracellular]. Transport of 1-Arachidonoyl-Sn-Glycero-3-Phosphoethanolamine (No1), encoded by ATP11A.
- 2.1786e-06 prot_Q8NB49 [extracellular] + pmet_PEAR_HSABCt [cytosol] → ADP [cytosol] + H+ [cytosol] + Pi [cytosol] + 1-Arachidonoyl-Sn-Glycero-3-Phosphoethanolamine [extracellular]. Transport of 1-Arachidonoyl-Sn-Glycero-3-Phosphoethanolamine (No2), encoded by ATP11C.
- 1-Dihomo-Linolenoylglycerophosphoethanolamine (20:3, Delta 8, 11, 14) [extracellular] → 1-Dihomo-Linolenoylglycerophosphoethanolamine (20:3, Delta 8, 11, 14) [cytosol]. Transport of 1-Dihomo-Linolenoylglycerophosphoethanolamine (20:3, Delta 8, 11, 14), Vescicular (EC 3.6.3.44, 3.6.3.1), no gene assigned.
- ATP + H2O + 1-Dihomo-Linolenoylglycerophosphoethanolamine (20:3, Delta 8, 11, 14) → pmet_PEDH203_HSABCt in the cytosol. Transport of 1-Dihomo-Linolenoylglycerophosphoethanolamine (20:3, Delta 8, 11, 14) (arm), encoded by ATP11A or ATP11C.
- 2.1786e-06 prot_P98196 [extracellular] + pmet_PEDH203_HSABCt [cytosol] → ADP [cytosol] + H+ [cytosol] + Pi [cytosol] + 1-Dihomo-Linolenoylglycerophosphoethanolamine (20:3, Delta 8, 11, 14) [extracellular]. Transport of 1-Dihomo-Linolenoylglycerophosphoethanolamine (20:3, Delta 8, 11, 14) (No1), encoded by ATP11A.
- 2.1786e-06 prot_Q8NB49 [extracellular] + pmet_PEDH203_HSABCt [cytosol] → ADP [cytosol] + H+ [cytosol] + Pi [cytosol] + 1-Dihomo-Linolenoylglycerophosphoethanolamine (20:3, Delta 8, 11, 14) [extracellular]. Transport of 1-Dihomo-Linolenoylglycerophosphoethanolamine (20:3, Delta 8, 11, 14) (No2), encoded by ATP11C.
- 1-Linoleoylglycerophosphoethanolamine (Delta 9,12) [extracellular] → 1-Linoleoylglycerophosphoethanolamine (Delta 9,12) [cytosol]. Transport of 1-Linoleoylglycerophosphoethanolamine (Delta 9, 12), Vescicular (EC 3.6.3.44, 3.6.3.1), no gene assigned.
- ATP + H2O + 1-Linoleoylglycerophosphoethanolamine (Delta 9,12) → pmet_PELINL_HSABCt in the cytosol. Transport of 1-Linoleoylglycerophosphoethanolamine (Delta 9, 12) (arm), encoded by ATP11A or ATP11C.
- 2.1786e-06 prot_P98196 [extracellular] + pmet_PELINL_HSABCt [cytosol] → ADP [cytosol] + H+ [cytosol] + Pi [cytosol] + 1-Linoleoylglycerophosphoethanolamine (Delta 9,12) [extracellular]. Transport of 1-Linoleoylglycerophosphoethanolamine (Delta 9, 12) (No1), encoded by ATP11A.
- 2.1786e-06 prot_Q8NB49 [extracellular] + pmet_PELINL_HSABCt [cytosol] → ADP [cytosol] + H+ [cytosol] + Pi [cytosol] + 1-Linoleoylglycerophosphoethanolamine (Delta 9,12) [extracellular]. Transport of 1-Linoleoylglycerophosphoethanolamine (Delta 9, 12) (No2), encoded by ATP11C.
- 1-Oleoylglycerophosphoethanolamine (Delta 9) [extracellular] → 1-Oleoylglycerophosphoethanolamine (Delta 9) [cytosol]. Transport of 1-Oleoylglycerophosphoethanolamine (Delta 9), Vescicular (EC 3.6.3.1), no gene assigned.
- ATP + H2O + 1-Oleoylglycerophosphoethanolamine (Delta 9) → pmet_PEOLE_HSABCt in the cytosol. Transport of 1-Oleoylglycerophosphoethanolamine (Delta 9) (arm), encoded by ATP11A or ATP11C.
- 2.1786e-06 prot_P98196 [extracellular] + pmet_PEOLE_HSABCt [cytosol] → ADP [cytosol] + H+ [cytosol] + Pi [cytosol] + 1-Oleoylglycerophosphoethanolamine (Delta 9) [extracellular]. Transport of 1-Oleoylglycerophosphoethanolamine (Delta 9) (No1), encoded by ATP11A.
- 2.1786e-06 prot_Q8NB49 [extracellular] + pmet_PEOLE_HSABCt [cytosol] → ADP [cytosol] + H+ [cytosol] + Pi [cytosol] + 1-Oleoylglycerophosphoethanolamine (Delta 9) [extracellular]. Transport of 1-Oleoylglycerophosphoethanolamine (Delta 9) (No2), encoded by ATP11C.
- 1-Palmitoylglycerophosphoethanolamine [extracellular] → 1-Palmitoylglycerophosphoethanolamine [cytosol]. Transport of 1-Palmitoylglycerophosphoethanolamine, Vescicular (EC 3.6.3.1), no gene assigned.
- ATP + H2O + 1-Palmitoylglycerophosphoethanolamine → pmet_PELPALM_HSABCt in the cytosol. Transport of 1-Palmitoylglycerophosphoethanolamine (arm), encoded by ATP11A or ATP11C.
- 2.1786e-06 prot_P98196 [extracellular] + pmet_PELPALM_HSABCt [cytosol] → ADP [cytosol] + H+ [cytosol] + Pi [cytosol] + 1-Palmitoylglycerophosphoethanolamine [extracellular]. Transport of 1-Palmitoylglycerophosphoethanolamine (No1), encoded by ATP11A.
- 2.1786e-06 prot_Q8NB49 [extracellular] + pmet_PELPALM_HSABCt [cytosol] → ADP [cytosol] + H+ [cytosol] + Pi [cytosol] + 1-Palmitoylglycerophosphoethanolamine [extracellular]. Transport of 1-Palmitoylglycerophosphoethanolamine (No2), encoded by ATP11C.
- 1-Stearoylglycerophosphoethanolamine [extracellular] → 1-Stearoylglycerophosphoethanolamine [cytosol]. Transport of 1-Stearoylglycerophosphoethanolamine, Vescicular (EC 3.6.3.1), no gene assigned.
- ATP + H2O + 1-Stearoylglycerophosphoethanolamine → pmet_PESTE_HSABCt in the cytosol. Transport of 1-Stearoylglycerophosphoethanolamine (arm), encoded by ATP11A or ATP11C.
- 2.1786e-06 prot_P98196 [extracellular] + pmet_PESTE_HSABCt [cytosol] → ADP [cytosol] + H+ [cytosol] + Pi [cytosol] + 1-Stearoylglycerophosphoethanolamine [extracellular]. Transport of 1-Stearoylglycerophosphoethanolamine (No1), encoded by ATP11A.
- 2.1786e-06 prot_Q8NB49 [extracellular] + pmet_PESTE_HSABCt [cytosol] → ADP [cytosol] + H+ [cytosol] + Pi [cytosol] + 1-Stearoylglycerophosphoethanolamine [extracellular]. Transport of 1-Stearoylglycerophosphoethanolamine (No2), encoded by ATP11C.
- ATP [cytosol] + H2O [cytosol] + Sm (D18:0/24:1), Sphingomyelin [cytosol] → ADP [cytosol] + H+ [cytosol] + Pi [cytosol] + Sm (D18:0/24:1), Sphingomyelin [extracellular]. Transport of Sphingomyelin (D18:0/24:1), Active Transport (EC 3.6.3.44), encoded by ABCC1.
- Sm (D18:0/24:1), Sphingomyelin [extracellular] → Sm (D18:0/24:1), Sphingomyelin [cytosol]. Transport of Sphingomyelin (D18:0/24:1) Vescicular Transport (EC 3.6.3.1), no gene assigned.
- ATP [cytosol] + H2O [cytosol] + Sm (D18:1/14:0), Sphingomyelin [cytosol] → ADP [cytosol] + H+ [cytosol] + Pi [cytosol] + Sm (D18:1/14:0), Sphingomyelin [extracellular]. Transport of Sphingomyelin (D18:1/14:0), Active Transport (EC 3.6.3.44), encoded by ABCC1.
- Sm (D18:1/14:0), Sphingomyelin [extracellular] → Sm (D18:1/14:0), Sphingomyelin [cytosol]. Transport of Sphingomyelin (D18:1/14:0), Vescicular Transport (EC 3.6.3.1), no gene assigned.
- ATP [cytosol] + H2O [cytosol] + Sm (D18:1/15:0), Sphingomyelin [cytosol] → ADP [cytosol] + H+ [cytosol] + Pi [cytosol] + Sm (D18:1/15:0), Sphingomyelin [extracellular]. Transport of Sphingomyelin (D18:1/15:0), Active Transport (EC 3.6.3.44), encoded by ABCC1.
- Sm (D18:1/15:0), Sphingomyelin [extracellular] → Sm (D18:1/15:0), Sphingomyelin [cytosol]. Transport of Sphingomyelin (D18:1/15:0), Vescicular Transport (EC 3.6.3.1), no gene assigned.
- ATP [cytosol] + H2O [cytosol] + Sm (D18:1/16:0), Sphingomyelin [cytosol] → ADP [cytosol] + H+ [cytosol] + Pi [cytosol] + Sm (D18:1/16:0), Sphingomyelin [extracellular]. Transport of Sphingomyelin (D18:1/16:0), Active Transport (EC 3.6.3.44), encoded by ABCC1.
- Sm (D18:1/16:0), Sphingomyelin [extracellular] → Sm (D18:1/16:0), Sphingomyelin [cytosol]. Transport of Sphingomyelin (D18:1/16:0), Vescicular Transport (EC 3.6.3.1), no gene assigned.